Heme synthesis in Salmonella enterica subsp enterica serovar Enteritidis str 648903 1 6
Subsystem of AGORA2 Salmonella enterica subsp enterica serovar Enteritidis str 648903 1 6, a genome-scale metabolic model of Salmonella enterica subsp enterica serovar Enteritidis str 648903 1 6, version 2.01. It holds 9 reactions and 11 genes.

- Fe2+ + Protoporphyrin -> 2 H+ + Protoheme in the cytosol. Ferrochelatase, Cytosol, encoded by SEEE0316_RS45440.
- Farnesyl diphosphate + H2O + Protoheme -> Heme O + Diphosphate in the cytosol. Heme O synthase (EC 2.5.1.-), encoded by SEEE0316_RS45200.
- L-Glutamate 1-semialdehyde <-> 5-Amino-4-oxopentanoate in the cytosol. glutamate-1-semialdehyde aminotransferase (EC 5.4.3.8), encoded by SEEE0316_RS30155.
- 2 5-Amino-4-oxopentanoate -> 2 H2O + H+ + Porphobilinogen in the cytosol. Porphobilinogen Synthase (EC 4.2.1.24), encoded by SEEE0316_RS44865.
- H2O + 4 Porphobilinogen -> Hydroxymethylbilane + 4 Ammonium in the cytosol. Hydroxymethylbilane Synthase (EC 2.5.1.61, 4.3.1.8), encoded by SEEE0316_RS39475.
- Hydroxymethylbilane -> H2O + Uroporphyrinogen III in the cytosol. Uroporphyrinogen-Iii Synthase (EC 4.2.1.75), encoded by (SEEE0316_RS39470 or WP_000025494.1) or (SEEE0316_RS44855 or WP_001272703.1).
- 4 H+ + Uroporphyrinogen III -> 4 CO2 + Coproporphyrinogen III in the cytosol. Uroporphyrinogen Decarboxylase (Uroporphyrinogen Iii) (EC 4.1.1.37), encoded by SEEE0316_RS25570.
- Coproporphyrinogen III + 2 H+ + O2 -> 2 CO2 + 2 H2O + Protoporphyrinogen IX in the cytosol. Coproporphyrinogen Oxidase (O2 Required) (EC 1.3.3.3), encoded by SEEE0316_RS37395.
- UroporphyrinogenI + 4 H+ -> 4 CO2 + Coproporphyrinogen I in the cytosol. uroporphyrinogen decarboxylase (uroporphyrinogen I) (EC 4.1.1.37), encoded by SEEE0316_RS25570.